Reactions with no subsystem in Saccharomyces cerevisiae S288C (part 6 of 154)
Subsystem of pcYeast (hongzhonglu/Unified_Yeast_GEMs_Database), a genome-scale metabolic model of Saccharomyces cerevisiae S288C. It holds 16594 reactions and 677 genes.

403. biosynthesis of YBR161W Peptide (YBR161W_translation)
   1887 H2O + 1133 ATP + 754 GTP + 5 Ala-tRNA(GCA) + 2 Ala-tRNA(GCC) + 4 Ala-tRNA(GCG) + 5 Arg-tRNA(AGA) + Arg-tRNA(CGU) + 6 Asn-tRNA(AAC) + 14 Asn-tRNA(AAU) + 6 Asp-tRNA(GAC) + 18 Asp-tRNA(GAU) + 4 Gln-tRNA(CAA) + 5 Gln-tRNA(CAG) + 11 Glu-tRNA(GAA) + 4 Glu-tRNA(GAG) + 5 Gly-tRNA(GGC) + Gly-tRNA(GGG) + 8 Gly-tRNA(GGU) + 6 His-tRNA(CAC) + 6 His-tRNA(CAU) + 10 Ile-tRNA(AUA) + 8 Ile-tRNA(AUC) + 14 Ile-tRNA(AUU) + 5 Leu-tRNA(CUA) + Leu-tRNA(CUC) + 2 Leu-tRNA(CUG) + 5 Leu-tRNA(CUU) + 10 Leu-tRNA(UUA) + 10 Leu-tRNA(UUG) + 18 Lys-tRNA(AAA) + 15 Lys-tRNA(AAG) + Met1-tRNA(AUG1) + 6 Met2-tRNA(AUG) + 12 Phe-tRNA(UUC) + 12 Phe-tRNA(UUU) + 6 Pro-tRNA(CCA) + 5 Pro-tRNA(CCC) + 6 Pro-tRNA(CCU) + Ser-tRNA(AGC) + 3 Ser-tRNA(UCA) + 3 Ser-tRNA(UCC) + 6 Ser-tRNA(UCG) + 11 Ser-tRNA(UCU) + 8 Thr-tRNA(ACA) + 5 Thr-tRNA(ACC) + 7 Thr-tRNA(ACU) + 10 Trp-tRNA(UGG) + 11 Tyr-tRNA(UAC) + 12 Tyr-tRNA(UAU) + 3 Val-tRNA(GUA) + Val-tRNA(GUC) + 4 Val-tRNA(GUG) + 4 Val-tRNA(GUU) + 8 Arg-tRNA(AGG) + Arg-tRNA(CGC) + 2 Arg-tRNA(CGG) + 3 Cys-tRNA(UGC) + 2 Cys-tRNA(UGU) + 3 Gly-tRNA(GGA) + 3 Pro-tRNA(CCG) + 3 Ser-tRNA(AGU) + 5 Thr-tRNA(ACG) => 1887 H+ + 1887 phosphate + 1133 ADP + 754 GDP + 18 tRNA(AAA) + 6 tRNA(AAC) + 15 tRNA(AAG) + 14 tRNA(AAU) + 8 tRNA(ACA) + 5 tRNA(ACC) + 7 tRNA(ACU) + 5 tRNA(AGA) + tRNA(AGC) + 10 tRNA(AUA) + 8 tRNA(AUC) + 6 tRNA(AUG) + tRNA(AUG1) + 14 tRNA(AUU) + 4 tRNA(CAA) + 6 tRNA(CAC) + 5 tRNA(CAG) + 6 tRNA(CAU) + 6 tRNA(CCA) + 5 tRNA(CCC) + 6 tRNA(CCU) + tRNA(CGU) + 5 tRNA(CUA) + tRNA(CUC) + 2 tRNA(CUG) + 5 tRNA(CUU) + 11 tRNA(GAA) + 6 tRNA(GAC) + 4 tRNA(GAG) + 18 tRNA(GAU) + 5 tRNA(GCA) + 2 tRNA(GCC) + 4 tRNA(GCG) + 5 tRNA(GGC) + tRNA(GGG) + 8 tRNA(GGU) + 3 tRNA(GUA) + tRNA(GUC) + 4 tRNA(GUG) + 4 tRNA(GUU) + 11 tRNA(UAC) + 12 tRNA(UAU) + 3 tRNA(UCA) + 3 tRNA(UCC) + 6 tRNA(UCG) + 11 tRNA(UCU) + 10 tRNA(UGG) + 10 tRNA(UUA) + 12 tRNA(UUC) + 10 tRNA(UUG) + 12 tRNA(UUU) + 5 tRNA(ACG) + 8 tRNA(AGG) + 3 tRNA(AGU) + 3 tRNA(CCG) + tRNA(CGC) + 2 tRNA(CGG) + 3 tRNA(GGA) + 3 tRNA(UGC) + 2 tRNA(UGU) + YBR161W_peptide  (cytoplasm)
   Genes: Ribosome

404. codon CCT has AGG synonym relase (codon_synonym_CCT_AGG_relase)
   tRNA(AGG) => tRNA Arg CCT AGG transcript m1G 9 D 16 D 20 m22G 26 D 47 Y 55 CCA mcm5U 34 t6A 37 m5U 54  (cytoplasm)

405. Arg_CCT_AGG_loading
   ATP + L-arginine + tRNA Arg CCT AGG transcript m1G 9 D 16 D 20 m22G 26 D 47 Y 55 CCA mcm5U 34 t6A 37 m5U 54 => AMP + diphosphate + Arg-tRNA(AGG)  (cytoplasm)
   Genes: YDR341C

406. biosynthesis of YBR166C Peptide (YBR166C_translation)
   1879 H2O + 973 ATP + 906 GTP + 9 Ala-tRNA(GCA) + 5 Ala-tRNA(GCC) + 2 Ala-tRNA(GCG) + 13 Ala-tRNA(GCU) + 6 Arg-tRNA(AGA) + Arg-tRNA(CGU) + 7 Asn-tRNA(AAC) + 13 Asn-tRNA(AAU) + 6 Asp-tRNA(GAC) + 17 Asp-tRNA(GAU) + 13 Gln-tRNA(CAA) + 4 Gln-tRNA(CAG) + 20 Glu-tRNA(GAA) + 9 Glu-tRNA(GAG) + 5 Gly-tRNA(GGC) + 2 Gly-tRNA(GGG) + 12 Gly-tRNA(GGU) + His-tRNA(CAC) + 12 His-tRNA(CAU) + 10 Ile-tRNA(AUA) + 7 Ile-tRNA(AUC) + 20 Ile-tRNA(AUU) + 8 Leu-tRNA(CUA) + 2 Leu-tRNA(CUC) + 7 Leu-tRNA(CUG) + 6 Leu-tRNA(CUU) + 14 Leu-tRNA(UUA) + 6 Leu-tRNA(UUG) + 21 Lys-tRNA(AAA) + 16 Lys-tRNA(AAG) + Met1-tRNA(AUG1) + 7 Met2-tRNA(AUG) + 8 Phe-tRNA(UUC) + 12 Phe-tRNA(UUU) + 9 Pro-tRNA(CCA) + Pro-tRNA(CCC) + 3 Pro-tRNA(CCU) + 5 Ser-tRNA(AGC) + 8 Ser-tRNA(UCA) + 4 Ser-tRNA(UCC) + 7 Ser-tRNA(UCG) + 7 Ser-tRNA(UCU) + 10 Thr-tRNA(ACA) + 4 Thr-tRNA(ACC) + 4 Thr-tRNA(ACU) + 8 Trp-tRNA(UGG) + 5 Tyr-tRNA(UAC) + 15 Tyr-tRNA(UAU) + 4 Val-tRNA(GUA) + 2 Val-tRNA(GUC) + 6 Val-tRNA(GUG) + 16 Val-tRNA(GUU) + 2 Arg-tRNA(AGG) + 2 Cys-tRNA(UGC) + 5 Cys-tRNA(UGU) + 6 Gly-tRNA(GGA) + 2 Pro-tRNA(CCG) + 11 Ser-tRNA(AGU) + 4 Thr-tRNA(ACG) => 1879 H+ + 1879 phosphate + 973 ADP + 906 GDP + 21 tRNA(AAA) + 7 tRNA(AAC) + 16 tRNA(AAG) + 13 tRNA(AAU) + 10 tRNA(ACA) + 4 tRNA(ACC) + 4 tRNA(ACU) + 6 tRNA(AGA) + 5 tRNA(AGC) + 10 tRNA(AUA) + 7 tRNA(AUC) + 7 tRNA(AUG) + tRNA(AUG1) + 20 tRNA(AUU) + 13 tRNA(CAA) + tRNA(CAC) + 4 tRNA(CAG) + 12 tRNA(CAU) + 9 tRNA(CCA) + tRNA(CCC) + 3 tRNA(CCU) + tRNA(CGU) + 8 tRNA(CUA) + 2 tRNA(CUC) + 7 tRNA(CUG) + 6 tRNA(CUU) + 20 tRNA(GAA) + 6 tRNA(GAC) + 9 tRNA(GAG) + 17 tRNA(GAU) + 9 tRNA(GCA) + 5 tRNA(GCC) + 2 tRNA(GCG) + 13 tRNA(GCU) + 5 tRNA(GGC) + 2 tRNA(GGG) + 12 tRNA(GGU) + 4 tRNA(GUA) + 2 tRNA(GUC) + 6 tRNA(GUG) + 16 tRNA(GUU) + 5 tRNA(UAC) + 15 tRNA(UAU) + 8 tRNA(UCA) + 4 tRNA(UCC) + 7 tRNA(UCG) + 7 tRNA(UCU) + 8 tRNA(UGG) + 14 tRNA(UUA) + 8 tRNA(UUC) + 6 tRNA(UUG) + 12 tRNA(UUU) + 4 tRNA(ACG) + 2 tRNA(AGG) + 11 tRNA(AGU) + 2 tRNA(CCG) + 6 tRNA(GGA) + 2 tRNA(UGC) + 5 tRNA(UGU) + YBR166C_peptide  (cytoplasm)
   Genes: Ribosome

407. codon TCT has AGG synonym relase (codon_synonym_TCT_AGG_relase)
   tRNA(AGG) => tRNA Arg TCT AGG transcript m1G 9 D 16 m22G 26 Y 27 Y 39 D 47 Y 55 m1A 58 CCA m2G 10 ncm5U 34 cm5U 34 mcm5U 34 t6A 37 m5U 54  (cytoplasm)

408. Arg_TCT_AGG_loading
   ATP + L-arginine + tRNA Arg TCT AGG transcript m1G 9 D 16 m22G 26 Y 27 Y 39 D 47 Y 55 m1A 58 CCA m2G 10 ncm5U 34 cm5U 34 mcm5U 34 t6A 37 m5U 54 => AMP + diphosphate + Arg-tRNA(AGG)  (cytoplasm)
   Genes: YDR341C

409. biosynthesis of YBR176W Peptide (YBR176W_translation)
   1448 H2O + 822 ATP + 626 GTP + 5 Ala-tRNA(GCA) + 4 Ala-tRNA(GCC) + 2 Ala-tRNA(GCG) + 5 Ala-tRNA(GCU) + 3 Arg-tRNA(AGA) + 5 Asn-tRNA(AAC) + 7 Asn-tRNA(AAU) + 6 Asp-tRNA(GAC) + 9 Asp-tRNA(GAU) + 9 Gln-tRNA(CAA) + 4 Gln-tRNA(CAG) + 9 Glu-tRNA(GAA) + 6 Glu-tRNA(GAG) + 5 Gly-tRNA(GGC) + 2 Gly-tRNA(GGG) + 12 Gly-tRNA(GGU) + 5 His-tRNA(CAU) + 8 Ile-tRNA(AUA) + 4 Ile-tRNA(AUC) + 9 Ile-tRNA(AUU) + 5 Leu-tRNA(CUA) + 4 Leu-tRNA(CUC) + 3 Leu-tRNA(CUG) + 2 Leu-tRNA(CUU) + 5 Leu-tRNA(UUA) + 7 Leu-tRNA(UUG) + 18 Lys-tRNA(AAA) + 8 Lys-tRNA(AAG) + Met1-tRNA(AUG1) + 13 Met2-tRNA(AUG) + 5 Phe-tRNA(UUC) + 8 Phe-tRNA(UUU) + 3 Pro-tRNA(CCA) + 2 Pro-tRNA(CCC) + 3 Pro-tRNA(CCU) + 2 Ser-tRNA(AGC) + 5 Ser-tRNA(UCA) + 4 Ser-tRNA(UCC) + 2 Ser-tRNA(UCG) + 12 Ser-tRNA(UCU) + 8 Thr-tRNA(ACA) + 5 Thr-tRNA(ACC) + 8 Thr-tRNA(ACU) + 3 Trp-tRNA(UGG) + 3 Tyr-tRNA(UAC) + 7 Tyr-tRNA(UAU) + 5 Val-tRNA(GUA) + 7 Val-tRNA(GUC) + 4 Val-tRNA(GUG) + 9 Val-tRNA(GUU) + 2 Arg-tRNA(AGG) + Arg-tRNA(CGG) + 3 Cys-tRNA(UGC) + 4 Cys-tRNA(UGU) + 4 Gly-tRNA(GGA) + 4 Ser-tRNA(AGU) + 3 Thr-tRNA(ACG) + Arg-tRNA(CGA) => 1448 H+ + 1448 phosphate + 822 ADP + 626 GDP + 18 tRNA(AAA) + 5 tRNA(AAC) + 8 tRNA(AAG) + 7 tRNA(AAU) + 8 tRNA(ACA) + 5 tRNA(ACC) + 8 tRNA(ACU) + 3 tRNA(AGA) + 2 tRNA(AGC) + 8 tRNA(AUA) + 4 tRNA(AUC) + 13 tRNA(AUG) + tRNA(AUG1) + 9 tRNA(AUU) + 9 tRNA(CAA) + 4 tRNA(CAG) + 5 tRNA(CAU) + 3 tRNA(CCA) + 2 tRNA(CCC) + 3 tRNA(CCU) + 5 tRNA(CUA) + 4 tRNA(CUC) + 3 tRNA(CUG) + 2 tRNA(CUU) + 9 tRNA(GAA) + 6 tRNA(GAC) + 6 tRNA(GAG) + 9 tRNA(GAU) + 5 tRNA(GCA) + 4 tRNA(GCC) + 2 tRNA(GCG) + 5 tRNA(GCU) + 5 tRNA(GGC) + 2 tRNA(GGG) + 12 tRNA(GGU) + 5 tRNA(GUA) + 7 tRNA(GUC) + 4 tRNA(GUG) + 9 tRNA(GUU) + 3 tRNA(UAC) + 7 tRNA(UAU) + 5 tRNA(UCA) + 4 tRNA(UCC) + 2 tRNA(UCG) + 12 tRNA(UCU) + 3 tRNA(UGG) + 5 tRNA(UUA) + 5 tRNA(UUC) + 7 tRNA(UUG) + 8 tRNA(UUU) + 3 tRNA(ACG) + 2 tRNA(AGG) + 4 tRNA(AGU) + tRNA(CGG) + 4 tRNA(GGA) + 3 tRNA(UGC) + 4 tRNA(UGU) + tRNA(CGA) + YBR176W_peptide  (cytoplasm)
   Genes: Ribosome

410. codon GCT has AGU synonym relase (codon_synonym_GCT_AGU_relase)
   tRNA(AGU) => tRNA Ser GCT AGU transcript ac4C 12 D 16 D 20 m22G 26 m5C 48 Y 55 m1A 58 CCA Gm 18 D 21 t6A 37 Um 44 m5U 54 splicing  (cytoplasm)

411. Ser GCT loading (Ser_GCT_loading_YDR023W)
   ATP + L-serine + tRNA Ser GCT AGU transcript ac4C 12 D 16 D 20 m22G 26 m5C 48 Y 55 m1A 58 CCA Gm 18 D 21 t6A 37 Um 44 m5U 54 splicing => AMP + diphosphate + Ser-tRNA(AGU)  (cytoplasm)
   Genes: SES1 [YDR023W]

412. biosynthesis of YBR180W Peptide (YBR180W_translation)
   2356 H2O + 1210 ATP + 1146 GTP + 12 Ala-tRNA(GCA) + 7 Ala-tRNA(GCC) + 3 Ala-tRNA(GCG) + 21 Ala-tRNA(GCU) + 7 Arg-tRNA(AGA) + 7 Arg-tRNA(CGU) + 9 Asn-tRNA(AAC) + 14 Asn-tRNA(AAU) + 7 Asp-tRNA(GAC) + 13 Asp-tRNA(GAU) + 10 Gln-tRNA(CAA) + 5 Gln-tRNA(CAG) + 16 Glu-tRNA(GAA) + 4 Glu-tRNA(GAG) + 5 Gly-tRNA(GGC) + 3 Gly-tRNA(GGG) + 17 Gly-tRNA(GGU) + 3 His-tRNA(CAC) + 9 His-tRNA(CAU) + 16 Ile-tRNA(AUA) + 9 Ile-tRNA(AUC) + 24 Ile-tRNA(AUU) + 9 Leu-tRNA(CUA) + 7 Leu-tRNA(CUC) + 7 Leu-tRNA(CUG) + 9 Leu-tRNA(CUU) + 17 Leu-tRNA(UUA) + 10 Leu-tRNA(UUG) + 21 Lys-tRNA(AAA) + 7 Lys-tRNA(AAG) + Met1-tRNA(AUG1) + 15 Met2-tRNA(AUG) + 16 Phe-tRNA(UUC) + 25 Phe-tRNA(UUU) + 15 Pro-tRNA(CCA) + 2 Pro-tRNA(CCC) + 9 Pro-tRNA(CCU) + 5 Ser-tRNA(AGC) + 12 Ser-tRNA(UCA) + 9 Ser-tRNA(UCC) + 5 Ser-tRNA(UCG) + 10 Ser-tRNA(UCU) + 14 Thr-tRNA(ACA) + 2 Thr-tRNA(ACC) + 11 Thr-tRNA(ACU) + 10 Trp-tRNA(UGG) + 5 Tyr-tRNA(UAC) + 15 Tyr-tRNA(UAU) + 7 Val-tRNA(GUA) + 6 Val-tRNA(GUC) + 5 Val-tRNA(GUG) + 15 Val-tRNA(GUU) + 3 Arg-tRNA(AGG) + 2 Arg-tRNA(CGC) + Arg-tRNA(CGG) + 3 Cys-tRNA(UGC) + 5 Cys-tRNA(UGU) + 19 Gly-tRNA(GGA) + 4 Pro-tRNA(CCG) + 9 Ser-tRNA(AGU) + 3 Thr-tRNA(ACG) + Arg-tRNA(CGA) => 2356 H+ + 2356 phosphate + 1210 ADP + 1146 GDP + 21 tRNA(AAA) + 9 tRNA(AAC) + 7 tRNA(AAG) + 14 tRNA(AAU) + 14 tRNA(ACA) + 2 tRNA(ACC) + 11 tRNA(ACU) + 7 tRNA(AGA) + 5 tRNA(AGC) + 16 tRNA(AUA) + 9 tRNA(AUC) + 15 tRNA(AUG) + tRNA(AUG1) + 24 tRNA(AUU) + 10 tRNA(CAA) + 3 tRNA(CAC) + 5 tRNA(CAG) + 9 tRNA(CAU) + 15 tRNA(CCA) + 2 tRNA(CCC) + 9 tRNA(CCU) + 7 tRNA(CGU) + 9 tRNA(CUA) + 7 tRNA(CUC) + 7 tRNA(CUG) + 9 tRNA(CUU) + 16 tRNA(GAA) + 7 tRNA(GAC) + 4 tRNA(GAG) + 13 tRNA(GAU) + 12 tRNA(GCA) + 7 tRNA(GCC) + 3 tRNA(GCG) + 21 tRNA(GCU) + 5 tRNA(GGC) + 3 tRNA(GGG) + 17 tRNA(GGU) + 7 tRNA(GUA) + 6 tRNA(GUC) + 5 tRNA(GUG) + 15 tRNA(GUU) + 5 tRNA(UAC) + 15 tRNA(UAU) + 12 tRNA(UCA) + 9 tRNA(UCC) + 5 tRNA(UCG) + 10 tRNA(UCU) + 10 tRNA(UGG) + 17 tRNA(UUA) + 16 tRNA(UUC) + 10 tRNA(UUG) + 25 tRNA(UUU) + 3 tRNA(ACG) + 3 tRNA(AGG) + 9 tRNA(AGU) + 4 tRNA(CCG) + 2 tRNA(CGC) + tRNA(CGG) + 19 tRNA(GGA) + 3 tRNA(UGC) + 5 tRNA(UGU) + tRNA(CGA) + YBR180W_peptide  (cytoplasm)
   Genes: Ribosome

413. codon TGG has CCG synonym relase (codon_synonym_TGG_CCG_relase)
   tRNA(CCG) => tRNA Pro TGG CCG transcript m1G 9 Y 13 D 16 D 20 Y 38 m7G 46 Y 55 m1A 58 CCA Cm 4 Y 32 ncm5U 34 m1G 37 m5U 54 splicing  (cytoplasm)

414. Pro_TGG_loading
   ATP + L-proline + tRNA Pro TGG CCG transcript m1G 9 Y 13 D 16 D 20 Y 38 m7G 46 Y 55 m1A 58 CCA Cm 4 Y 32 ncm5U 34 m1G 37 m5U 54 splicing => AMP + diphosphate + Pro-tRNA(CCG)  (cytoplasm)
   Genes: YHR020W

415. biosynthesis of YBR183W Peptide (YBR183W_translation)
   1606 H2O + 972 ATP + 634 GTP + 4 Ala-tRNA(GCA) + 5 Ala-tRNA(GCC) + 2 Ala-tRNA(GCG) + 5 Ala-tRNA(GCU) + 7 Arg-tRNA(AGA) + Arg-tRNA(CGU) + 6 Asn-tRNA(AAC) + 5 Asn-tRNA(AAU) + Asp-tRNA(GAC) + 6 Asp-tRNA(GAU) + 3 Gln-tRNA(CAA) + 3 Gln-tRNA(CAG) + 10 Glu-tRNA(GAA) + 7 Glu-tRNA(GAG) + 8 Gly-tRNA(GGC) + 3 Gly-tRNA(GGG) + 3 Gly-tRNA(GGU) + 4 His-tRNA(CAC) + 5 His-tRNA(CAU) + 8 Ile-tRNA(AUA) + 4 Ile-tRNA(AUC) + 16 Ile-tRNA(AUU) + 5 Leu-tRNA(CUA) + 4 Leu-tRNA(CUC) + 5 Leu-tRNA(CUG) + 8 Leu-tRNA(CUU) + 9 Leu-tRNA(UUA) + 7 Leu-tRNA(UUG) + 9 Lys-tRNA(AAA) + 7 Lys-tRNA(AAG) + Met1-tRNA(AUG1) + 5 Met2-tRNA(AUG) + 9 Phe-tRNA(UUC) + 6 Phe-tRNA(UUU) + 6 Pro-tRNA(CCA) + 3 Pro-tRNA(CCC) + 2 Pro-tRNA(CCU) + 3 Ser-tRNA(AGC) + 7 Ser-tRNA(UCA) + Ser-tRNA(UCC) + 2 Ser-tRNA(UCG) + 5 Ser-tRNA(UCU) + 7 Thr-tRNA(ACA) + 7 Thr-tRNA(ACU) + 13 Trp-tRNA(UGG) + 13 Tyr-tRNA(UAC) + 7 Tyr-tRNA(UAU) + 8 Val-tRNA(GUA) + 8 Val-tRNA(GUC) + 2 Val-tRNA(GUG) + 9 Val-tRNA(GUU) + 2 Arg-tRNA(AGG) + Arg-tRNA(CGC) + 3 Cys-tRNA(UGC) + 2 Cys-tRNA(UGU) + 7 Gly-tRNA(GGA) + Pro-tRNA(CCG) + 4 Ser-tRNA(AGU) + 2 Thr-tRNA(ACG) => 1606 H+ + 1606 phosphate + 972 ADP + 634 GDP + 9 tRNA(AAA) + 6 tRNA(AAC) + 7 tRNA(AAG) + 5 tRNA(AAU) + 7 tRNA(ACA) + 7 tRNA(ACU) + 7 tRNA(AGA) + 3 tRNA(AGC) + 8 tRNA(AUA) + 4 tRNA(AUC) + 5 tRNA(AUG) + tRNA(AUG1) + 16 tRNA(AUU) + 3 tRNA(CAA) + 4 tRNA(CAC) + 3 tRNA(CAG) + 5 tRNA(CAU) + 6 tRNA(CCA) + 3 tRNA(CCC) + 2 tRNA(CCU) + tRNA(CGU) + 5 tRNA(CUA) + 4 tRNA(CUC) + 5 tRNA(CUG) + 8 tRNA(CUU) + 10 tRNA(GAA) + tRNA(GAC) + 7 tRNA(GAG) + 6 tRNA(GAU) + 4 tRNA(GCA) + 5 tRNA(GCC) + 2 tRNA(GCG) + 5 tRNA(GCU) + 8 tRNA(GGC) + 3 tRNA(GGG) + 3 tRNA(GGU) + 8 tRNA(GUA) + 8 tRNA(GUC) + 2 tRNA(GUG) + 9 tRNA(GUU) + 13 tRNA(UAC) + 7 tRNA(UAU) + 7 tRNA(UCA) + tRNA(UCC) + 2 tRNA(UCG) + 5 tRNA(UCU) + 13 tRNA(UGG) + 9 tRNA(UUA) + 9 tRNA(UUC) + 7 tRNA(UUG) + 6 tRNA(UUU) + 2 tRNA(ACG) + 2 tRNA(AGG) + 4 tRNA(AGU) + tRNA(CCG) + tRNA(CGC) + 7 tRNA(GGA) + 3 tRNA(UGC) + 2 tRNA(UGU) + YBR183W_peptide  (cytoplasm)
   Genes: Ribosome

416. codon ACG has CGC synonym relase (codon_synonym_ACG_CGC_relase)
   tRNA(CGC) => tRNA Arg ACG CGC transcript m1G 9 D 16 D 20 m22G 26 Y 27 D 47 m5C 49 Y 55 m1A 58 CCA Y 1 m2G 10 I 34 m5U 54  (cytoplasm)

417. Arg_ACG_CGC_loading
   ATP + L-arginine + tRNA Arg ACG CGC transcript m1G 9 D 16 D 20 m22G 26 Y 27 D 47 m5C 49 Y 55 m1A 58 CCA Y 1 m2G 10 I 34 m5U 54 => AMP + diphosphate + Arg-tRNA(CGC)  (cytoplasm)
   Genes: YDR341C

418. biosynthesis of YBR204C Peptide (YBR204C_translation)
   1585 H2O + 833 ATP + 752 GTP + 9 Ala-tRNA(GCA) + 2 Ala-tRNA(GCG) + 7 Ala-tRNA(GCU) + 4 Arg-tRNA(AGA) + 3 Arg-tRNA(CGU) + 9 Asn-tRNA(AAC) + 13 Asn-tRNA(AAU) + 7 Asp-tRNA(GAC) + 17 Asp-tRNA(GAU) + 12 Gln-tRNA(CAA) + 6 Gln-tRNA(CAG) + 16 Glu-tRNA(GAA) + 9 Glu-tRNA(GAG) + 4 Gly-tRNA(GGC) + 3 Gly-tRNA(GGG) + 9 Gly-tRNA(GGU) + 2 His-tRNA(CAC) + 8 His-tRNA(CAU) + 9 Ile-tRNA(AUA) + 5 Ile-tRNA(AUC) + 9 Ile-tRNA(AUU) + 6 Leu-tRNA(CUA) + 2 Leu-tRNA(CUC) + 3 Leu-tRNA(CUG) + 8 Leu-tRNA(CUU) + 7 Leu-tRNA(UUA) + 14 Leu-tRNA(UUG) + 22 Lys-tRNA(AAA) + 8 Lys-tRNA(AAG) + Met1-tRNA(AUG1) + 5 Met2-tRNA(AUG) + 7 Phe-tRNA(UUC) + 16 Phe-tRNA(UUU) + 4 Pro-tRNA(CCA) + 6 Pro-tRNA(CCC) + 4 Pro-tRNA(CCU) + 3 Ser-tRNA(AGC) + 2 Ser-tRNA(UCA) + 3 Ser-tRNA(UCC) + Ser-tRNA(UCG) + 6 Ser-tRNA(UCU) + 3 Thr-tRNA(ACA) + Thr-tRNA(ACC) + 3 Thr-tRNA(ACU) + 8 Trp-tRNA(UGG) + 5 Tyr-tRNA(UAC) + 5 Tyr-tRNA(UAU) + 9 Val-tRNA(GUA) + 3 Val-tRNA(GUC) + 10 Val-tRNA(GUG) + 7 Val-tRNA(GUU) + 3 Arg-tRNA(AGG) + Arg-tRNA(CGC) + Arg-tRNA(CGG) + Cys-tRNA(UGC) + 8 Cys-tRNA(UGU) + 2 Gly-tRNA(GGA) + Pro-tRNA(CCG) + 4 Ser-tRNA(AGU) + 7 Thr-tRNA(ACG) + 2 Arg-tRNA(CGA) => 1585 H+ + 1585 phosphate + 833 ADP + 752 GDP + 22 tRNA(AAA) + 9 tRNA(AAC) + 8 tRNA(AAG) + 13 tRNA(AAU) + 3 tRNA(ACA) + tRNA(ACC) + 3 tRNA(ACU) + 4 tRNA(AGA) + 3 tRNA(AGC) + 9 tRNA(AUA) + 5 tRNA(AUC) + 5 tRNA(AUG) + tRNA(AUG1) + 9 tRNA(AUU) + 12 tRNA(CAA) + 2 tRNA(CAC) + 6 tRNA(CAG) + 8 tRNA(CAU) + 4 tRNA(CCA) + 6 tRNA(CCC) + 4 tRNA(CCU) + 3 tRNA(CGU) + 6 tRNA(CUA) + 2 tRNA(CUC) + 3 tRNA(CUG) + 8 tRNA(CUU) + 16 tRNA(GAA) + 7 tRNA(GAC) + 9 tRNA(GAG) + 17 tRNA(GAU) + 9 tRNA(GCA) + 2 tRNA(GCG) + 7 tRNA(GCU) + 4 tRNA(GGC) + 3 tRNA(GGG) + 9 tRNA(GGU) + 9 tRNA(GUA) + 3 tRNA(GUC) + 10 tRNA(GUG) + 7 tRNA(GUU) + 5 tRNA(UAC) + 5 tRNA(UAU) + 2 tRNA(UCA) + 3 tRNA(UCC) + tRNA(UCG) + 6 tRNA(UCU) + 8 tRNA(UGG) + 7 tRNA(UUA) + 7 tRNA(UUC) + 14 tRNA(UUG) + 16 tRNA(UUU) + 7 tRNA(ACG) + 3 tRNA(AGG) + 4 tRNA(AGU) + tRNA(CCG) + tRNA(CGC) + tRNA(CGG) + 2 tRNA(GGA) + tRNA(UGC) + 8 tRNA(UGU) + 2 tRNA(CGA) + YBR204C_peptide  (cytoplasm)
   Genes: Ribosome

419. codon CCG has CGG synonym relase (codon_synonym_CCG_CGG_relase)
   tRNA(CGG) => tRNA Arg CCG CGG transcript m1G 9 D 16 D 20 m22G 26 Y 27 D 47 m5C 49 Y 55 m1A 58 CCA m2G 10 I 34 m5U 54  (cytoplasm)

420. Arg_CCG_CGG_loading
   ATP + L-arginine + tRNA Arg CCG CGG transcript m1G 9 D 16 D 20 m22G 26 Y 27 D 47 m5C 49 Y 55 m1A 58 CCA m2G 10 I 34 m5U 54 => AMP + diphosphate + Arg-tRNA(CGG)  (cytoplasm)
   Genes: YDR341C

421. biosynthesis of YBR199W Peptide (YBR199W_translation)
   1989 H2O + 1059 ATP + 930 GTP + 7 Ala-tRNA(GCA) + 5 Ala-tRNA(GCC) + 2 Ala-tRNA(GCG) + 5 Ala-tRNA(GCU) + 5 Arg-tRNA(AGA) + 3 Arg-tRNA(CGU) + 15 Asn-tRNA(AAC) + 16 Asn-tRNA(AAU) + 12 Asp-tRNA(GAC) + 24 Asp-tRNA(GAU) + 10 Gln-tRNA(CAA) + 5 Gln-tRNA(CAG) + 23 Glu-tRNA(GAA) + 18 Glu-tRNA(GAG) + 3 Gly-tRNA(GGC) + 3 Gly-tRNA(GGG) + 4 Gly-tRNA(GGU) + 4 His-tRNA(CAC) + 7 His-tRNA(CAU) + 9 Ile-tRNA(AUA) + 3 Ile-tRNA(AUC) + 12 Ile-tRNA(AUU) + 7 Leu-tRNA(CUA) + 2 Leu-tRNA(CUC) + 2 Leu-tRNA(CUG) + 11 Leu-tRNA(CUU) + 9 Leu-tRNA(UUA) + 9 Leu-tRNA(UUG) + 18 Lys-tRNA(AAA) + 11 Lys-tRNA(AAG) + Met1-tRNA(AUG1) + 10 Met2-tRNA(AUG) + 10 Phe-tRNA(UUC) + 14 Phe-tRNA(UUU) + 8 Pro-tRNA(CCA) + 2 Pro-tRNA(CCC) + 8 Pro-tRNA(CCU) + 6 Ser-tRNA(AGC) + 7 Ser-tRNA(UCA) + 2 Ser-tRNA(UCC) + Ser-tRNA(UCG) + 10 Ser-tRNA(UCU) + Thr-tRNA(ACA) + 5 Thr-tRNA(ACC) + 12 Thr-tRNA(ACU) + 9 Trp-tRNA(UGG) + 8 Tyr-tRNA(UAC) + 24 Tyr-tRNA(UAU) + 7 Val-tRNA(GUA) + 5 Val-tRNA(GUC) + 7 Val-tRNA(GUG) + 4 Val-tRNA(GUU) + 8 Arg-tRNA(AGG) + Arg-tRNA(CGG) + 2 Cys-tRNA(UGC) + 6 Cys-tRNA(UGU) + 7 Gly-tRNA(GGA) + 4 Pro-tRNA(CCG) + 8 Ser-tRNA(AGU) + 3 Thr-tRNA(ACG) => 1989 H+ + 1989 phosphate + 1059 ADP + 930 GDP + 18 tRNA(AAA) + 15 tRNA(AAC) + 11 tRNA(AAG) + 16 tRNA(AAU) + tRNA(ACA) + 5 tRNA(ACC) + 12 tRNA(ACU) + 5 tRNA(AGA) + 6 tRNA(AGC) + 9 tRNA(AUA) + 3 tRNA(AUC) + 10 tRNA(AUG) + tRNA(AUG1) + 12 tRNA(AUU) + 10 tRNA(CAA) + 4 tRNA(CAC) + 5 tRNA(CAG) + 7 tRNA(CAU) + 8 tRNA(CCA) + 2 tRNA(CCC) + 8 tRNA(CCU) + 3 tRNA(CGU) + 7 tRNA(CUA) + 2 tRNA(CUC) + 2 tRNA(CUG) + 11 tRNA(CUU) + 23 tRNA(GAA) + 12 tRNA(GAC) + 18 tRNA(GAG) + 24 tRNA(GAU) + 7 tRNA(GCA) + 5 tRNA(GCC) + 2 tRNA(GCG) + 5 tRNA(GCU) + 3 tRNA(GGC) + 3 tRNA(GGG) + 4 tRNA(GGU) + 7 tRNA(GUA) + 5 tRNA(GUC) + 7 tRNA(GUG) + 4 tRNA(GUU) + 8 tRNA(UAC) + 24 tRNA(UAU) + 7 tRNA(UCA) + 2 tRNA(UCC) + tRNA(UCG) + 10 tRNA(UCU) + 9 tRNA(UGG) + 9 tRNA(UUA) + 10 tRNA(UUC) + 9 tRNA(UUG) + 14 tRNA(UUU) + 3 tRNA(ACG) + 8 tRNA(AGG) + 8 tRNA(AGU) + 4 tRNA(CCG) + tRNA(CGG) + 7 tRNA(GGA) + 2 tRNA(UGC) + 6 tRNA(UGU) + YBR199W_peptide  (cytoplasm)
   Genes: Ribosome

422. codon TCC has GGA synonym relase (codon_synonym_TCC_GGA_relase)
   tRNA(GGA) => tRNA Gly TCC GGA transcript Y 13 D 16 D 20 Y 55 CCA D 21 m5U 54  (cytoplasm)

423. Gly TCC TCC loadingGGA (Gly_TCC_TCC_loading_YBR121CGGA_)
   ATP + L-glycine + tRNA Gly TCC GGA transcript Y 13 D 16 D 20 Y 55 CCA D 21 m5U 54 => AMP + diphosphate + Gly-tRNA(GGA)  (cytoplasm)
   Genes: GRS1 [YBR121C]

424. biosynthesis of YBR192W Peptide (YBR192W_translation)
   1737 H2O + 981 ATP + 756 GTP + 11 Ala-tRNA(GCA) + 3 Ala-tRNA(GCC) + 3 Ala-tRNA(GCG) + 9 Ala-tRNA(GCU) + 8 Arg-tRNA(AGA) + Arg-tRNA(CGU) + 2 Asn-tRNA(AAC) + 13 Asn-tRNA(AAU) + 7 Asp-tRNA(GAU) + 13 Gln-tRNA(CAA) + 2 Gln-tRNA(CAG) + 18 Glu-tRNA(GAA) + 7 Glu-tRNA(GAG) + 5 Gly-tRNA(GGC) + 5 Gly-tRNA(GGG) + 13 Gly-tRNA(GGU) + His-tRNA(CAC) + 5 His-tRNA(CAU) + 9 Ile-tRNA(AUA) + 2 Ile-tRNA(AUC) + 16 Ile-tRNA(AUU) + 4 Leu-tRNA(CUA) + Leu-tRNA(CUC) + 2 Leu-tRNA(CUG) + 3 Leu-tRNA(CUU) + 7 Leu-tRNA(UUA) + 12 Leu-tRNA(UUG) + 21 Lys-tRNA(AAA) + 13 Lys-tRNA(AAG) + Met1-tRNA(AUG1) + 8 Met2-tRNA(AUG) + 4 Phe-tRNA(UUC) + 11 Phe-tRNA(UUU) + 6 Pro-tRNA(CCA) + 3 Pro-tRNA(CCC) + 3 Pro-tRNA(CCU) + 3 Ser-tRNA(AGC) + 5 Ser-tRNA(UCA) + Ser-tRNA(UCC) + 2 Ser-tRNA(UCG) + 7 Ser-tRNA(UCU) + 12 Thr-tRNA(ACA) + 6 Thr-tRNA(ACC) + 4 Thr-tRNA(ACU) + 8 Trp-tRNA(UGG) + 4 Tyr-tRNA(UAC) + 11 Tyr-tRNA(UAU) + 3 Val-tRNA(GUA) + 5 Val-tRNA(GUC) + 3 Val-tRNA(GUG) + 13 Val-tRNA(GUU) + 4 Arg-tRNA(AGG) + Cys-tRNA(UGC) + 2 Cys-tRNA(UGU) + 9 Gly-tRNA(GGA) + 3 Pro-tRNA(CCG) + 11 Ser-tRNA(AGU) + 5 Thr-tRNA(ACG) + 3 Arg-tRNA(CGA) => 1737 H+ + 1737 phosphate + 981 ADP + 756 GDP + 21 tRNA(AAA) + 2 tRNA(AAC) + 13 tRNA(AAG) + 13 tRNA(AAU) + 12 tRNA(ACA) + 6 tRNA(ACC) + 4 tRNA(ACU) + 8 tRNA(AGA) + 3 tRNA(AGC) + 9 tRNA(AUA) + 2 tRNA(AUC) + 8 tRNA(AUG) + tRNA(AUG1) + 16 tRNA(AUU) + 13 tRNA(CAA) + tRNA(CAC) + 2 tRNA(CAG) + 5 tRNA(CAU) + 6 tRNA(CCA) + 3 tRNA(CCC) + 3 tRNA(CCU) + tRNA(CGU) + 4 tRNA(CUA) + tRNA(CUC) + 2 tRNA(CUG) + 3 tRNA(CUU) + 18 tRNA(GAA) + 7 tRNA(GAG) + 7 tRNA(GAU) + 11 tRNA(GCA) + 3 tRNA(GCC) + 3 tRNA(GCG) + 9 tRNA(GCU) + 5 tRNA(GGC) + 5 tRNA(GGG) + 13 tRNA(GGU) + 3 tRNA(GUA) + 5 tRNA(GUC) + 3 tRNA(GUG) + 13 tRNA(GUU) + 4 tRNA(UAC) + 11 tRNA(UAU) + 5 tRNA(UCA) + tRNA(UCC) + 2 tRNA(UCG) + 7 tRNA(UCU) + 8 tRNA(UGG) + 7 tRNA(UUA) + 4 tRNA(UUC) + 12 tRNA(UUG) + 11 tRNA(UUU) + 5 tRNA(ACG) + 4 tRNA(AGG) + 11 tRNA(AGU) + 3 tRNA(CCG) + 9 tRNA(GGA) + tRNA(UGC) + 2 tRNA(UGU) + 3 tRNA(CGA) + YBR192W_peptide  (cytoplasm)
   Genes: Ribosome

425. codon GCA has UGC synonym relase (codon_synonym_GCA_UGC_relase)
   tRNA(UGC) => tRNA Cys GCA UGC transcript D 16 D 20 Y 39 m7G 46 D 47 m5C 48 Y 55 m1A 58 CCA Y 32 i6A 37 m5U 54  (cytoplasm)

426. Cys_GCA_UGC_loading
   ATP + L-cysteine + tRNA Cys GCA UGC transcript D 16 D 20 Y 39 m7G 46 D 47 m5C 48 Y 55 m1A 58 CCA Y 32 i6A 37 m5U 54 => AMP + diphosphate + Cys-tRNA(UGC)  (cytoplasm)
   Genes: CRS1 [YNL247W]

427. biosynthesis of YBR205W Peptide (YBR205W_translation)
   1680 H2O + 870 ATP + 810 GTP + 6 Ala-tRNA(GCA) + 3 Ala-tRNA(GCC) + Ala-tRNA(GCG) + 2 Ala-tRNA(GCU) + 10 Arg-tRNA(AGA) + 4 Arg-tRNA(CGU) + 6 Asn-tRNA(AAC) + 9 Asn-tRNA(AAU) + 13 Asp-tRNA(GAC) + 17 Asp-tRNA(GAU) + 4 Gln-tRNA(CAA) + 4 Gln-tRNA(CAG) + 12 Glu-tRNA(GAA) + 6 Glu-tRNA(GAG) + 4 Gly-tRNA(GGC) + 4 Gly-tRNA(GGG) + 5 Gly-tRNA(GGU) + 7 His-tRNA(CAC) + 7 His-tRNA(CAU) + 4 Ile-tRNA(AUA) + 13 Ile-tRNA(AUC) + 10 Ile-tRNA(AUU) + 3 Leu-tRNA(CUA) + 2 Leu-tRNA(CUC) + 2 Leu-tRNA(CUG) + 4 Leu-tRNA(CUU) + 8 Leu-tRNA(UUA) + 10 Leu-tRNA(UUG) + 16 Lys-tRNA(AAA) + 20 Lys-tRNA(AAG) + Met1-tRNA(AUG1) + 8 Met2-tRNA(AUG) + 24 Phe-tRNA(UUC) + 10 Phe-tRNA(UUU) + 12 Pro-tRNA(CCA) + 2 Pro-tRNA(CCC) + 5 Pro-tRNA(CCU) + Ser-tRNA(AGC) + 9 Ser-tRNA(UCA) + 6 Ser-tRNA(UCC) + 3 Ser-tRNA(UCG) + 7 Ser-tRNA(UCU) + 4 Thr-tRNA(ACA) + 7 Thr-tRNA(ACC) + 6 Thr-tRNA(ACU) + 11 Trp-tRNA(UGG) + 11 Tyr-tRNA(UAC) + 8 Tyr-tRNA(UAU) + 6 Val-tRNA(GUA) + 3 Val-tRNA(GUC) + 7 Val-tRNA(GUG) + 4 Val-tRNA(GUU) + 5 Arg-tRNA(AGG) + Arg-tRNA(CGC) + 2 Cys-tRNA(UGC) + 5 Cys-tRNA(UGU) + 9 Gly-tRNA(GGA) + Pro-tRNA(CCG) + 9 Ser-tRNA(AGU) + Thr-tRNA(ACG) => 1680 H+ + 1680 phosphate + 870 ADP + 810 GDP + 16 tRNA(AAA) + 6 tRNA(AAC) + 20 tRNA(AAG) + 9 tRNA(AAU) + 4 tRNA(ACA) + 7 tRNA(ACC) + 6 tRNA(ACU) + 10 tRNA(AGA) + tRNA(AGC) + 4 tRNA(AUA) + 13 tRNA(AUC) + 8 tRNA(AUG) + tRNA(AUG1) + 10 tRNA(AUU) + 4 tRNA(CAA) + 7 tRNA(CAC) + 4 tRNA(CAG) + 7 tRNA(CAU) + 12 tRNA(CCA) + 2 tRNA(CCC) + 5 tRNA(CCU) + 4 tRNA(CGU) + 3 tRNA(CUA) + 2 tRNA(CUC) + 2 tRNA(CUG) + 4 tRNA(CUU) + 12 tRNA(GAA) + 13 tRNA(GAC) + 6 tRNA(GAG) + 17 tRNA(GAU) + 6 tRNA(GCA) + 3 tRNA(GCC) + tRNA(GCG) + 2 tRNA(GCU) + 4 tRNA(GGC) + 4 tRNA(GGG) + 5 tRNA(GGU) + 6 tRNA(GUA) + 3 tRNA(GUC) + 7 tRNA(GUG) + 4 tRNA(GUU) + 11 tRNA(UAC) + 8 tRNA(UAU) + 9 tRNA(UCA) + 6 tRNA(UCC) + 3 tRNA(UCG) + 7 tRNA(UCU) + 11 tRNA(UGG) + 8 tRNA(UUA) + 24 tRNA(UUC) + 10 tRNA(UUG) + 10 tRNA(UUU) + tRNA(ACG) + 5 tRNA(AGG) + 9 tRNA(AGU) + tRNA(CCG) + tRNA(CGC) + 9 tRNA(GGA) + 2 tRNA(UGC) + 5 tRNA(UGU) + YBR205W_peptide  (cytoplasm)
   Genes: Ribosome

428. codon GCA has UGU synonym relase (codon_synonym_GCA_UGU_relase)
   tRNA(UGU) => tRNA Cys GCA UGU transcript D 16 D 20 Y 39 m7G 46 D 47 m5C 48 Y 55 m1A 58 CCA Y 32 i6A 37 m5U 54  (cytoplasm)

429. biosynthesis of YBR208C Peptide (YBR208C_translation)
   7408 H2O + 3736 ATP + 3672 GTP + 50 Ala-tRNA(GCA) + 26 Ala-tRNA(GCC) + 11 Ala-tRNA(GCG) + 40 Ala-tRNA(GCU) + 42 Arg-tRNA(AGA) + 12 Arg-tRNA(CGU) + 25 Asn-tRNA(AAC) + 57 Asn-tRNA(AAU) + 32 Asp-tRNA(GAC) + 65 Asp-tRNA(GAU) + 44 Gln-tRNA(CAA) + 16 Gln-tRNA(CAG) + 99 Glu-tRNA(GAA) + 28 Glu-tRNA(GAG) + 21 Gly-tRNA(GGC) + 14 Gly-tRNA(GGG) + 90 Gly-tRNA(GGU) + 7 His-tRNA(CAC) + 16 His-tRNA(CAU) + 20 Ile-tRNA(AUA) + 32 Ile-tRNA(AUC) + 75 Ile-tRNA(AUU) + 24 Leu-tRNA(CUA) + 2 Leu-tRNA(CUC) + 11 Leu-tRNA(CUG) + 19 Leu-tRNA(CUU) + 49 Leu-tRNA(UUA) + 51 Leu-tRNA(UUG) + 66 Lys-tRNA(AAA) + 51 Lys-tRNA(AAG) + Met1-tRNA(AUG1) + 25 Met2-tRNA(AUG) + 24 Phe-tRNA(UUC) + 48 Phe-tRNA(UUU) + 44 Pro-tRNA(CCA) + 15 Pro-tRNA(CCC) + 39 Pro-tRNA(CCU) + 9 Ser-tRNA(AGC) + 27 Ser-tRNA(UCA) + 31 Ser-tRNA(UCC) + 12 Ser-tRNA(UCG) + 49 Ser-tRNA(UCU) + 40 Thr-tRNA(ACA) + 11 Thr-tRNA(ACC) + 36 Thr-tRNA(ACU) + 22 Trp-tRNA(UGG) + 31 Tyr-tRNA(UAC) + 34 Tyr-tRNA(UAU) + 21 Val-tRNA(GUA) + 34 Val-tRNA(GUC) + 24 Val-tRNA(GUG) + 65 Val-tRNA(GUU) + 11 Arg-tRNA(AGG) + 5 Arg-tRNA(CGC) + 2 Arg-tRNA(CGG) + 11 Cys-tRNA(UGC) + 20 Cys-tRNA(UGU) + 19 Gly-tRNA(GGA) + 4 Pro-tRNA(CCG) + 16 Ser-tRNA(AGU) + 8 Thr-tRNA(ACG) + 2 Arg-tRNA(CGA) => 7408 H+ + 7408 phosphate + 3736 ADP + 3672 GDP + 66 tRNA(AAA) + 25 tRNA(AAC) + 51 tRNA(AAG) + 57 tRNA(AAU) + 40 tRNA(ACA) + 11 tRNA(ACC) + 36 tRNA(ACU) + 42 tRNA(AGA) + 9 tRNA(AGC) + 20 tRNA(AUA) + 32 tRNA(AUC) + 25 tRNA(AUG) + tRNA(AUG1) + 75 tRNA(AUU) + 44 tRNA(CAA) + 7 tRNA(CAC) + 16 tRNA(CAG) + 16 tRNA(CAU) + 44 tRNA(CCA) + 15 tRNA(CCC) + 39 tRNA(CCU) + 12 tRNA(CGU) + 24 tRNA(CUA) + 2 tRNA(CUC) + 11 tRNA(CUG) + 19 tRNA(CUU) + 99 tRNA(GAA) + 32 tRNA(GAC) + 28 tRNA(GAG) + 65 tRNA(GAU) + 50 tRNA(GCA) + 26 tRNA(GCC) + 11 tRNA(GCG) + 40 tRNA(GCU) + 21 tRNA(GGC) + 14 tRNA(GGG) + 90 tRNA(GGU) + 21 tRNA(GUA) + 34 tRNA(GUC) + 24 tRNA(GUG) + 65 tRNA(GUU) + 31 tRNA(UAC) + 34 tRNA(UAU) + 27 tRNA(UCA) + 31 tRNA(UCC) + 12 tRNA(UCG) + 49 tRNA(UCU) + 22 tRNA(UGG) + 49 tRNA(UUA) + 24 tRNA(UUC) + 51 tRNA(UUG) + 48 tRNA(UUU) + 8 tRNA(ACG) + 11 tRNA(AGG) + 16 tRNA(AGU) + 4 tRNA(CCG) + 5 tRNA(CGC) + 2 tRNA(CGG) + 19 tRNA(GGA) + 11 tRNA(UGC) + 20 tRNA(UGU) + 2 tRNA(CGA) + YBR208C_peptide  (cytoplasm)
   Genes: Ribosome

430. codon ACG has CGA synonym relase (codon_synonym_ACG_CGA_relase)
   tRNA(CGA) => tRNA Arg ACG CGA transcript m1G 9 D 16 D 20 m22G 26 Y 27 D 47 m5C 49 Y 55 m1A 58 CCA Y 1 m2G 10 I 34 m5U 54  (cytoplasm)

431. Arg_ACG_CGA_loading
   ATP + L-arginine + tRNA Arg ACG CGA transcript m1G 9 D 16 D 20 m22G 26 Y 27 D 47 m5C 49 Y 55 m1A 58 CCA Y 1 m2G 10 I 34 m5U 54 => AMP + diphosphate + Arg-tRNA(CGA)  (cytoplasm)
   Genes: YDR341C

432. biosynthesis of YBR256C Peptide (YBR256C_translation)
   999 H2O + 521 ATP + 478 GTP + 2 Ala-tRNA(GCC) + 2 Ala-tRNA(GCG) + 2 Ala-tRNA(GCU) + 5 Arg-tRNA(AGA) + 7 Asn-tRNA(AAC) + 10 Asn-tRNA(AAU) + 7 Asp-tRNA(GAC) + 7 Asp-tRNA(GAU) + 8 Gln-tRNA(CAA) + 3 Gln-tRNA(CAG) + 7 Glu-tRNA(GAA) + 8 Glu-tRNA(GAG) + 3 Gly-tRNA(GGC) + 7 Gly-tRNA(GGG) + 6 Gly-tRNA(GGU) + 3 His-tRNA(CAC) + His-tRNA(CAU) + 8 Ile-tRNA(AUA) + 4 Ile-tRNA(AUC) + 16 Ile-tRNA(AUU) + 2 Leu-tRNA(CUA) + Leu-tRNA(CUC) + 2 Leu-tRNA(CUU) + 2 Leu-tRNA(UUA) + 7 Leu-tRNA(UUG) + 6 Lys-tRNA(AAA) + 8 Lys-tRNA(AAG) + Met1-tRNA(AUG1) + 4 Met2-tRNA(AUG) + 4 Phe-tRNA(UUC) + 5 Phe-tRNA(UUU) + 3 Pro-tRNA(CCA) + 2 Pro-tRNA(CCU) + 6 Ser-tRNA(UCA) + 3 Ser-tRNA(UCC) + Ser-tRNA(UCG) + 3 Ser-tRNA(UCU) + 5 Thr-tRNA(ACC) + 10 Thr-tRNA(ACU) + Trp-tRNA(UGG) + 3 Tyr-tRNA(UAC) + 3 Tyr-tRNA(UAU) + 8 Val-tRNA(GUA) + 3 Val-tRNA(GUC) + Val-tRNA(GUG) + 10 Val-tRNA(GUU) + Arg-tRNA(AGG) + 2 Cys-tRNA(UGC) + 2 Cys-tRNA(UGU) + 6 Gly-tRNA(GGA) + 5 Ser-tRNA(AGU) + Thr-tRNA(ACG) + Arg-tRNA(CGA) => 999 H+ + 999 phosphate + 521 ADP + 478 GDP + 6 tRNA(AAA) + 7 tRNA(AAC) + 8 tRNA(AAG) + 10 tRNA(AAU) + 5 tRNA(ACC) + 10 tRNA(ACU) + 5 tRNA(AGA) + 8 tRNA(AUA) + 4 tRNA(AUC) + 4 tRNA(AUG) + tRNA(AUG1) + 16 tRNA(AUU) + 8 tRNA(CAA) + 3 tRNA(CAC) + 3 tRNA(CAG) + tRNA(CAU) + 3 tRNA(CCA) + 2 tRNA(CCU) + 2 tRNA(CUA) + tRNA(CUC) + 2 tRNA(CUU) + 7 tRNA(GAA) + 7 tRNA(GAC) + 8 tRNA(GAG) + 7 tRNA(GAU) + 2 tRNA(GCC) + 2 tRNA(GCG) + 2 tRNA(GCU) + 3 tRNA(GGC) + 7 tRNA(GGG) + 6 tRNA(GGU) + 8 tRNA(GUA) + 3 tRNA(GUC) + tRNA(GUG) + 10 tRNA(GUU) + 3 tRNA(UAC) + 3 tRNA(UAU) + 6 tRNA(UCA) + 3 tRNA(UCC) + tRNA(UCG) + 3 tRNA(UCU) + tRNA(UGG) + 2 tRNA(UUA) + 4 tRNA(UUC) + 7 tRNA(UUG) + 5 tRNA(UUU) + tRNA(ACG) + tRNA(AGG) + 5 tRNA(AGU) + 6 tRNA(GGA) + 2 tRNA(UGC) + 2 tRNA(UGU) + tRNA(CGA) + YBR256C_peptide  (cytoplasm)
   Genes: Ribosome

433. YBR256C folding (YBR256C_folding_cytoplasm)
   YBR256C_peptide => YBR256C_folding  (cytoplasm)

434. YBR256C Misfolding (YBR256C_misfolding_cytoplasm)
   YBR256C_folding => YBR256C_misfolding  (cytoplasm)

435. YBR256C refolding (YBR256C_refolding_cytoplasm)
   YBR256C_misfolding => YBR256C_folding  (cytoplasm)

436. YBR256C complex formation from its foldings (YBR256C_complex_formation_cytoplasm)
   3 YBR256C_folding => YBR256C_complex  (cytoplasm)

437. YBR256C complex degradation_cytoplasm (YBR256C_complex_degradation_cytoplasm)
   YBR256C_complex => 3 YBR256C_subunit  (cytoplasm)

438. degradation of YBR256C Peptide (YBR256C_subunit_degradation)
   309 H2O + 309 ATP + YBR256C_subunit => 309 H+ + 309 phosphate + 15 L-glutamate + 5 L-methionine + 6 L-alanine + 11 L-glutamine + 309 ADP + 14 L-aspartate + 22 L-glycine + 7 L-arginine + 17 L-asparagine + 18 L-serine + 4 L-cysteine + 4 L-histidine + 28 L-isoleucine + 5 L-proline + 16 L-threonine + L-tryptophan + 6 L-tyrosine + 14 L-leucine + 14 L-lysine + 9 L-phenylalanine + 22 L-valine  (cytoplasm)
   Genes: Proteasome

439. r_0094_forward
   L-alanine + pimeloyl-CoA => 4 H+ + CoA + CO2 + 8-amino-7-oxononanoate  (cytoplasm)

440. r_0146_forward
   S-adenosyl-L-methionine + 8-amino-7-oxononanoate => 7,8-diaminononanoate + S-adenosyl-4-methylthio-2-oxobutanoate  (cytoplasm)
   Genes: BIO3 [YNR058W]

441. r_0146_reverse
   7,8-diaminononanoate + S-adenosyl-4-methylthio-2-oxobutanoate => S-adenosyl-L-methionine + 8-amino-7-oxononanoate  (cytoplasm)
   Genes: BIO3 [YNR058W]

442. r_0359_forward
   S-adenosyl-L-methionine + 2-(3-amino-3-carboxypropyl)-L-histidine => H+ + S-adenosyl-L-homocysteine + 2-[3-carboxy-3-(methylammonio)propyl]-L-histidine  (cytoplasm)
   Genes: DPH5 [YLR172C]

443. r_0541_forward
   S-adenosyl-L-methionine + L-histidine => H+ + S-adenosyl-L-homocysteine + N(pros)-methyl-L-histidine  (cytoplasm)
   Genes: HMT1 [YBR034C]

444. r_0544_forward
   S-adenosyl-L-methionine + L-homocysteine => H+ + L-methionine + S-adenosyl-L-homocysteine  (cytoplasm)
   Genes: MHT1 [YLL062C]

445. r_0726_forward
   H2O + L-methionine + ATP => phosphate + S-adenosyl-L-methionine + diphosphate  (cytoplasm)
   Genes: SAM1 [YLR180W]

446. r_0544_forward
   S-adenosyl-L-methionine + L-homocysteine => H+ + L-methionine + S-adenosyl-L-homocysteine  (cytoplasm)
   Genes: SAM4 [YPL273W]

447. r_0782_forward
   S-adenosyl-L-methionine + nicotinamide => S-adenosyl-L-homocysteine + 1-methylnicotinamide  (cytoplasm)
   Genes: NNT1 [YLR285W]

448. r_0986_forward
   S-adenosyl-L-methionine + zymosterol => H+ + S-adenosyl-L-homocysteine + fecosterol  (cytoplasm)
   Genes: ERG6 [YML008C]

449. r_0243_forward
   fecosterol => episterol  (cytoplasm)
   Genes: ERG2 [YMR202W]

450. r_0242_forward
   H+ + NADPH + oxygen + episterol => 2 H2O + NADP(+) + ergosta-5,7,24(28)-trien-3beta-ol  (cytoplasm)
   Genes: ERG3 [YLR056W]

451. r_0233_forward
   H+ + NADPH + oxygen + ergosta-5,7,24(28)-trien-3beta-ol => 2 H2O + NADP(+) + ergosta-5,7,22,24(28)-tetraen-3beta-ol  (cytoplasm)
   Genes: ERG5 [YMR015C]

452. r_2108_forward
   5.6e-05 14-demethyllanosterol + 0.000125 ergosta-5,7,22,24(28)-tetraen-3beta-ol + 1.5e-05 zymosterol + 9.6e-05 episterol + 0.000114 fecosterol + 3.2e-05 lanosterol + 0.0056 ergosterol + 0.001583 1-phosphatidyl-1D-myo-inositol + 0.000206 fatty acid + 0.000417 complex sphingolipid + 0.000812 ergosterol ester + 0.00039 phosphatidyl-L-serine + 0.00288 phosphatidylcholine + 0.000697 phosphatidylethanolamine + 0.000781 triglyceride => lipid  (cytoplasm)

453. r_1046_forward
   S-adenosyl-L-methionine + trans-aconitate => S-adenosyl-L-homocysteine + (2E)-3-(methoxycarbonyl)pent-2-enedioic acid  (cytoplasm)
   Genes: TMT1 [YER175C]

454. r_1082_forward
   2 S-adenosyl-L-methionine + uroporphyrinogen III => H+ + 2 S-adenosyl-L-homocysteine + precorrin-2  (cytoplasm)
   Genes: MET1 [YKR069W]

455. r_0998_forward
   NAD + precorrin-2 => H+ + NADH + sirohydrochlorin  (cytoplasm)
   Genes: MET8 [YBR213W]

456. r_0999_forward
   sirohydrochlorin + iron => 3 H+ + siroheme  (cytoplasm)
   Genes: MET8 [YBR213W]

457. r_1682_forward
   oxygen + S-adenosyl-L-methionine + zymosterol => H+ + 2 H2O + S-adenosyl-L-homocysteine + ergosta-5,7,22,24(28)-tetraen-3beta-ol  (cytoplasm)

458. tRNA_Ala_AGC_GCU_m1I_37
   S-adenosyl-L-methionine + tRNA Ala AGC GCU transcript m1G 9 D 16 D 20 m22G 26 Y 38 D 47 Y 55 CCA I 34 => H+ + S-adenosyl-L-homocysteine + tRNA Ala AGC GCU transcript m1G 9 D 16 D 20 m22G 26 Y 38 D 47 Y 55 CCA I 34 m1I 37  (cytoplasm)

459. tRNA_Ala_AGC_GCU_m5U_54
   S-adenosyl-L-methionine + tRNA Ala AGC GCU transcript m1G 9 D 16 D 20 m22G 26 Y 38 D 47 Y 55 CCA I 34 m1I 37 => H+ + S-adenosyl-L-homocysteine + tRNA Ala AGC GCU transcript m1G 9 D 16 D 20 m22G 26 Y 38 D 47 Y 55 CCA I 34 m1I 37 m5U 54  (cytoplasm)

460. tRNA_Ala_AGC_GCC_m1I_37
   S-adenosyl-L-methionine + tRNA Ala AGC GCC transcript m1G 9 D 16 D 20 m22G 26 Y 38 D 47 Y 55 CCA I 34 => H+ + S-adenosyl-L-homocysteine + tRNA Ala AGC GCC transcript m1G 9 D 16 D 20 m22G 26 Y 38 D 47 Y 55 CCA I 34 m1I 37  (cytoplasm)

461. tRNA_Ala_AGC_GCC_m5U_54
   S-adenosyl-L-methionine + tRNA Ala AGC GCC transcript m1G 9 D 16 D 20 m22G 26 Y 38 D 47 Y 55 CCA I 34 m1I 37 => H+ + S-adenosyl-L-homocysteine + tRNA Ala AGC GCC transcript m1G 9 D 16 D 20 m22G 26 Y 38 D 47 Y 55 CCA I 34 m1I 37 m5U 54  (cytoplasm)

462. tRNA_Ala_TGC_GCA_m5U_54
   S-adenosyl-L-methionine + tRNA Ala TGC GCA transcript m1G 9 D 16 D 17 D 20 m22G 26 D 47 Y 55 CCA => H+ + S-adenosyl-L-homocysteine + tRNA Ala TGC GCA transcript m1G 9 D 16 D 17 D 20 m22G 26 D 47 Y 55 CCA m5U 54  (cytoplasm)

463. tRNA_Ala_TGC_GCG_m5U_54
   S-adenosyl-L-methionine + tRNA Ala TGC GCG transcript m1G 9 D 16 D 17 D 20 m22G 26 D 47 Y 55 CCA => H+ + S-adenosyl-L-homocysteine + tRNA Ala TGC GCG transcript m1G 9 D 16 D 17 D 20 m22G 26 D 47 Y 55 CCA m5U 54  (cytoplasm)

464. tRNA_Arg_ACG_CGU_m2G_10
   S-adenosyl-L-methionine + tRNA Arg ACG CGU transcript m1G 9 D 16 D 20 m22G 26 Y 27 D 47 m5C 49 Y 55 m1A 58 CCA Y 1 => H+ + S-adenosyl-L-homocysteine + tRNA Arg ACG CGU transcript m1G 9 D 16 D 20 m22G 26 Y 27 D 47 m5C 49 Y 55 m1A 58 CCA Y 1 m2G 10  (cytoplasm)

465. tRNA_Arg_ACG_CGU_I_34
   H+ + H2O + tRNA Arg ACG CGU transcript m1G 9 D 16 D 20 m22G 26 Y 27 D 47 m5C 49 Y 55 m1A 58 CCA Y 1 m2G 10 => ammonium + tRNA Arg ACG CGU transcript m1G 9 D 16 D 20 m22G 26 Y 27 D 47 m5C 49 Y 55 m1A 58 CCA Y 1 m2G 10 I 34  (cytoplasm)

466. tRNA_Arg_ACG_CGU_m5U_54
   S-adenosyl-L-methionine + tRNA Arg ACG CGU transcript m1G 9 D 16 D 20 m22G 26 Y 27 D 47 m5C 49 Y 55 m1A 58 CCA Y 1 m2G 10 I 34 => H+ + S-adenosyl-L-homocysteine + tRNA Arg ACG CGU transcript m1G 9 D 16 D 20 m22G 26 Y 27 D 47 m5C 49 Y 55 m1A 58 CCA Y 1 m2G 10 I 34 m5U 54  (cytoplasm)

467. tRNA_Arg_ACG_CGC_m2G_10
   S-adenosyl-L-methionine + tRNA Arg ACG CGC transcript m1G 9 D 16 D 20 m22G 26 Y 27 D 47 m5C 49 Y 55 m1A 58 CCA Y 1 => H+ + S-adenosyl-L-homocysteine + tRNA Arg ACG CGC transcript m1G 9 D 16 D 20 m22G 26 Y 27 D 47 m5C 49 Y 55 m1A 58 CCA Y 1 m2G 10  (cytoplasm)

468. tRNA_Arg_ACG_CGC_I_34
   H+ + H2O + tRNA Arg ACG CGC transcript m1G 9 D 16 D 20 m22G 26 Y 27 D 47 m5C 49 Y 55 m1A 58 CCA Y 1 m2G 10 => ammonium + tRNA Arg ACG CGC transcript m1G 9 D 16 D 20 m22G 26 Y 27 D 47 m5C 49 Y 55 m1A 58 CCA Y 1 m2G 10 I 34  (cytoplasm)

469. tRNA_Arg_ACG_CGC_m5U_54
   S-adenosyl-L-methionine + tRNA Arg ACG CGC transcript m1G 9 D 16 D 20 m22G 26 Y 27 D 47 m5C 49 Y 55 m1A 58 CCA Y 1 m2G 10 I 34 => H+ + S-adenosyl-L-homocysteine + tRNA Arg ACG CGC transcript m1G 9 D 16 D 20 m22G 26 Y 27 D 47 m5C 49 Y 55 m1A 58 CCA Y 1 m2G 10 I 34 m5U 54  (cytoplasm)

470. tRNA_Arg_ACG_CGA_m2G_10
   S-adenosyl-L-methionine + tRNA Arg ACG CGA transcript m1G 9 D 16 D 20 m22G 26 Y 27 D 47 m5C 49 Y 55 m1A 58 CCA Y 1 => H+ + S-adenosyl-L-homocysteine + tRNA Arg ACG CGA transcript m1G 9 D 16 D 20 m22G 26 Y 27 D 47 m5C 49 Y 55 m1A 58 CCA Y 1 m2G 10  (cytoplasm)

471. tRNA_Arg_ACG_CGA_I_34
   H+ + H2O + tRNA Arg ACG CGA transcript m1G 9 D 16 D 20 m22G 26 Y 27 D 47 m5C 49 Y 55 m1A 58 CCA Y 1 m2G 10 => ammonium + tRNA Arg ACG CGA transcript m1G 9 D 16 D 20 m22G 26 Y 27 D 47 m5C 49 Y 55 m1A 58 CCA Y 1 m2G 10 I 34  (cytoplasm)

472. tRNA_Arg_ACG_CGA_m5U_54
   S-adenosyl-L-methionine + tRNA Arg ACG CGA transcript m1G 9 D 16 D 20 m22G 26 Y 27 D 47 m5C 49 Y 55 m1A 58 CCA Y 1 m2G 10 I 34 => H+ + S-adenosyl-L-homocysteine + tRNA Arg ACG CGA transcript m1G 9 D 16 D 20 m22G 26 Y 27 D 47 m5C 49 Y 55 m1A 58 CCA Y 1 m2G 10 I 34 m5U 54  (cytoplasm)

473. tRNA_Arg_CCG_CGG_m2G_10
   S-adenosyl-L-methionine + tRNA Arg CCG CGG transcript m1G 9 D 16 D 20 m22G 26 Y 27 D 47 m5C 49 Y 55 m1A 58 CCA => H+ + S-adenosyl-L-homocysteine + tRNA Arg CCG CGG transcript m1G 9 D 16 D 20 m22G 26 Y 27 D 47 m5C 49 Y 55 m1A 58 CCA m2G 10  (cytoplasm)

474. tRNA_Arg_CCG_CGG_I_34
   H+ + H2O + tRNA Arg CCG CGG transcript m1G 9 D 16 D 20 m22G 26 Y 27 D 47 m5C 49 Y 55 m1A 58 CCA m2G 10 => ammonium + tRNA Arg CCG CGG transcript m1G 9 D 16 D 20 m22G 26 Y 27 D 47 m5C 49 Y 55 m1A 58 CCA m2G 10 I 34  (cytoplasm)

475. tRNA_Arg_CCG_CGG_m5U_54
   S-adenosyl-L-methionine + tRNA Arg CCG CGG transcript m1G 9 D 16 D 20 m22G 26 Y 27 D 47 m5C 49 Y 55 m1A 58 CCA m2G 10 I 34 => H+ + S-adenosyl-L-homocysteine + tRNA Arg CCG CGG transcript m1G 9 D 16 D 20 m22G 26 Y 27 D 47 m5C 49 Y 55 m1A 58 CCA m2G 10 I 34 m5U 54  (cytoplasm)

476. tRNA_Arg_CCT_AGG_mcm5U_34
   S-adenosyl-L-methionine + tRNA Arg CCT AGG transcript m1G 9 D 16 D 20 m22G 26 D 47 Y 55 CCA => H+ + S-adenosyl-L-homocysteine + tRNA Arg CCT AGG transcript m1G 9 D 16 D 20 m22G 26 D 47 Y 55 CCA mcm5U 34  (cytoplasm)

477. tRNA_Arg_CCT_AGG_t6A_37
   H2O + ATP + TC-AMP + tRNA Arg CCT AGG transcript m1G 9 D 16 D 20 m22G 26 D 47 Y 55 CCA mcm5U 34 => H+ + phosphate + AMP + ADP + tRNA Arg CCT AGG transcript m1G 9 D 16 D 20 m22G 26 D 47 Y 55 CCA mcm5U 34 t6A 37  (cytoplasm)

478. tRNA_Arg_CCT_AGG_m5U_54
   S-adenosyl-L-methionine + tRNA Arg CCT AGG transcript m1G 9 D 16 D 20 m22G 26 D 47 Y 55 CCA mcm5U 34 t6A 37 => H+ + S-adenosyl-L-homocysteine + tRNA Arg CCT AGG transcript m1G 9 D 16 D 20 m22G 26 D 47 Y 55 CCA mcm5U 34 t6A 37 m5U 54  (cytoplasm)

479. tRNA_Arg_TCT_AGA_m2G_10
   S-adenosyl-L-methionine + tRNA Arg TCT AGA transcript m1G 9 D 16 m22G 26 Y 27 Y 39 D 47 Y 55 m1A 58 CCA => H+ + S-adenosyl-L-homocysteine + tRNA Arg TCT AGA transcript m1G 9 D 16 m22G 26 Y 27 Y 39 D 47 Y 55 m1A 58 CCA m2G 10  (cytoplasm)

480. tRNA_Arg_TCT_AGA_ncm5U_34
   ammonium + acetyl-CoA + tRNA Arg TCT AGA transcript m1G 9 D 16 m22G 26 Y 27 Y 39 D 47 Y 55 m1A 58 CCA m2G 10 => 2 H+ + CoA + tRNA Arg TCT AGA transcript m1G 9 D 16 m22G 26 Y 27 Y 39 D 47 Y 55 m1A 58 CCA m2G 10 ncm5U 34  (cytoplasm)